Glycolysis / Gluconeogenesis in Fusobacterium nucleatum subsp. nucleatum ATCC 23726
Subsystem of 525283.9 (emmamglass/Bacterial_Pathogens_GENRE_Database), a genome-scale metabolic model of Fusobacterium nucleatum subsp. nucleatum ATCC 23726. It holds 24 reactions and 28 genes.
The model file names no subsystems; reactions are grouped by the subsystem or pathway that their identifiers have in BiGG, VMH, KEGG or MetaCyc, so a group may be only a fragment of its pathway.
The model names genes by KEGG entries, such as vow:A9237_02875. These are probably homologs, not this organism's own genes.

1. Protein-N(pai)-phosphohistidine:sugar N(pai)-phosphotransferase, EC 2.7.1.69
   Ursin + Protein N-pros-phosphohistidine <=> Arbutin-6P + Protein histidine  (cytosol)
   Genes: vow:A9237_02875 or fnu:FN0915

2. Protein-N(pai)-phosphohistidine:sugar N(pai)-phosphotransferase, EC 2.7.1.69
   Salicin + Protein N-pros-phosphohistidine <=> Salicin-6P + Protein histidine  (cytosol)
   Genes: vow:A9237_02875 or fnu:FN0915

3. Protein-N(pai)-phosphohistidine:sugar N(pai)-phosphotransferase, EC 2.7.1.69
   Protein N-pros-phosphohistidine + ALPHA-D-GLUCOSE <=> Protein histidine + 6-O-phosphonato-alpha-D-glucopyranose  (cytosol)
   Genes: fnu:FN0915

4. ATP:alpha-D-glucose 6-phosphotransferase, EC 2.7.1.1, 2.7.1.2
   ALPHA-D-GLUCOSE + ATP <=> 6-O-phosphonato-alpha-D-glucopyranose + ADP + H+  (cytosol)
   Genes: bpw:WESB_1395 or fnu:FN1164 or fmo:C4N19_01680 or myl:C3E77_01360

5. RXN-6182, EC 5.3.1.9
   6-O-phosphonato-alpha-D-glucopyranose <=> 6-O-phosphonato-beta-D-fructofuranose  (cytosol)
   Genes: fnu:FN2054

6. D-fructose 1,6-diphosphatase, EC 3.1.3.11
   1,6-di-O-phosphonato-beta-D-fructofuranose + H2O <=> Phosphate + 6-O-phosphonato-beta-D-fructofuranose  (cytosol)
   Genes: fnu:FN1159 or fnu:FN0798

7. 6-phosphofructokinase, EC 2.7.1.11
   ATP + 6-O-phosphonato-beta-D-fructofuranose <=> ADP + H+ + 1,6-di-O-phosphonato-beta-D-fructofuranose  (cytosol)
   Genes: fnu:FN0410

8. 1,6-Diphosphofructose aldolase, EC 4.1.2.13
   1,6-di-O-phosphonato-beta-D-fructofuranose <=> Glycerone-phosphate + Glyceraldehyde3-phosphate  (cytosol)
   Genes: fnu:FN0322

9. Triosephosphate Isomerase, EC 5.3.1.1
   Glyceraldehyde3-phosphate <=> Glycerone-phosphate  (cytosol)
   Genes: fnu:FN1366

10. 3-phosphoglyceraldehyde dehydrogenase, EC 1.2.1.12, 1.2.1.59
   NAD + Phosphate + Glyceraldehyde3-phosphate <=> NADH + H+ + 1,3-Bisphospho-D-glycerate  (cytosol)
   Genes: fnu:FN0652

11. 3-PGK, EC 2.7.2.3
   ATP + 3-Phosphoglycerate <=> 1,3-Bisphospho-D-glycerate + ADP  (cytosol)
   Genes: fnu:FN0654

12. Phosphoglucomutase, EC 5.4.2.2, 5.4.2.5
   Glucose-1-phosphate <=> D-glucose-6-phosphate  (cytosol)
   Genes: scou:SCORR_v1c07590 or fnu:FN0559

13. Glucose-6-Phosphate Isomerase, EC 5.1.3.15, 5.3.1.9
   D-glucose-6-phosphate <=> beta-D-Glucose 6-phosphate  (cytosol)
   Genes: fnu:FN2054

14. Glucokinase, EC 2.7.1.1, 2.7.1.2
   beta-D-Glucose + ATP <=> ADP + H+ + beta-D-Glucose 6-phosphate  (cytosol)
   Genes: bpw:WESB_1395 or fnu:FN1164 or fmo:C4N19_01680 or myl:C3E77_01360

15. Glucose-6-Phosphate Isomerase, EC 5.3.1.9
   beta-D-Glucose 6-phosphate <=> D-fructose-6-phosphate  (cytosol)
   Genes: fnu:FN2054

16. 2-Phospho-D-glycerate 2,3-phosphomutase, EC 5.4.2.1, 5.4.2.11, 5.4.2.12
   3-Phosphoglycerate <=> 2-Phospho-D-glycerate  (cytosol)
   Genes: fnu:FN0729 or fnu:FN0730

17. 14-3-2-protein, EC 4.2.1.11
   2-Phospho-D-glycerate <=> H2O + Phosphoenolpyruvate  (cytosol)
   Genes: fnu:FN1764

18. ATP:oxaloacetate carboxy-lyase (transphosphorylating), EC 4.1.1.49
   ATP + Oxaloacetate <=> Phosphoenolpyruvate + ADP + CO2  (cytosol)
   Genes: fnu:FN1120

19. ATP:pyruvate 2-O-phosphotransferase, EC 2.7.1.40
   ADP + Phosphoenolpyruvate + H+ <=> ATP + Pyruvate  (cytosol)
   Genes: fnu:FN1765

20. pyruvate synthase, EC 1.2.7.-, 1.2.7.1
   CoA + Pyruvate + 2 Oxidizedferredoxin <=> CO2 + Acetyl-CoA + H+ + 2 Reducedferredoxin  (cytosol)
   Genes: fnc:HMPREF0946_01425 or fnu:FN1170 or fnu:FN1421

21. (S)-Lactate:NAD+ oxidoreductase, EC 1.1.1.27
   L-Lactate + NAD <=> NADH + Pyruvate + H+  (cytosol)
   Genes: fus:HMPREF0409_00421

22. pyruvate dehydrogenase E1 component alpha subunit, EC 1.2.4.1, 2.2.1.6, 4.1.1.1
   Pyruvate + TPP + H+ => CO2 + 2-Hydroxyethyl-ThPP  (cytosol)
   Genes: gfe:Gferi_13455

23. Aldehyde Dehydrogenase, Putative (Aldh), EC 1.2.1.3, 1.2.1.5
   H2O + NAD + Acetaldehyde <=> NADH + Acetate + 2 H+  (cytosol)
   Genes: fhw:RN87_05310

24. Aldose 1-epimerase, EC 5.1.3.3
   D-Glucose <=> beta-D-Glucose  (cytosol)
   Genes: fnu:FN1707